One subsystem of Path2Models BMID000000140467, a genome-scale metabolic model of Marinomonas mediterranea (strain ATCC 700492 / JCM 21426 / NBRC 103028 / MMB-1): 8 reactions and 7 genes.
The model assigns no subsystems; reactions are grouped by the KEGG pathway of their KEGG reaction, so a group may be only a fragment of its pathway. Arrows are two-way because the pipeline did not curate directions.

reaction | equation | compartment | EC | gene rule | PMID
Chloroacetic acid halidohydrolase | H(+) + glycolate + Cl(-) <=> chloroacetate + H2O | intracellular | 3.8.1.10, 3.8.1.2, 3.8.1.3, 3.8.1.9 | Marme_2464 or MetaCyc_GCPW_2206_MONOMER or MetaCyc_GCPW_2523_MONOMER | -
Chloroacetaldehyde:NAD+ oxidoreductase | 2 H(+) + NADH(2-) + chloroacetate <=> chloroacetaldehyde + H2O + NAD(+) | intracellular | 1.2.1.-, 1.2.1.3 | Marme_1320 | -
trans-3-Chloro-2-propene-1-ol:NAD+ oxidoreductase | H(+) + NADH(2-) + trans-3-Chloroallyl aldehyde <=> 3-chloroprop-2-en-1-ol + NAD(+) | intracellular | 1.1.1.1 | Marme_1200 or Marme_3396 | -
cis-3-chloro-2-propene-1-ol:NAD+ oxidoreductase | H(+) + NADH(2-) + cis-3-Chloroallyl aldehyde <=> cis-3-chloroprop-2-en-1-ol + NAD(+) | intracellular | 1.1.1.1 | Marme_1200 or Marme_3396 | -
toluene dioxygenase | 4 H(+) + 3 Cl(-) + glyoxylate + NAD(+) <=> H(+) + NADH(2-) + trichloroethene + H2O + dioxygen | intracellular | 1.14.12.11 | Marme_2406 | -
toluene dioxygenase | 5 H(+) + 2 formate + 3 Cl(-) + NAD(+) <=> H(+) + NADH(2-) + trichloroethene + 2 H2O + dioxygen | intracellular | 1.14.12.11 | Marme_2406 | -
R05237 | H2O + trans-3-Chloroallyl aldehyde <=> 2 H(+) + 3-chloroacrylate | intracellular | 1.2.1.3 | Marme_1320 | -
R05238 | H2O + cis-3-Chloroallyl aldehyde <=> 2 H(+) + cis-3-Chloroacrylic acid | intracellular | 1.2.1.3 | Marme_1320 | -

Genes: Marme_2464, MetaCyc_GCPW_2206_MONOMER, MetaCyc_GCPW_2523_MONOMER, Marme_1200, Marme_3396, Marme_1320, Marme_2406

Subsystem: Chloroalkane and chloroalkene degradation